nitrate reduction X (dissimilatory, periplasmic) in an organism or community that the file does not name
Subsystem of filtered-Reactions.tbl (DriesClose/Validation-PaRMMoSaHN), a genome-scale metabolic model of an organism or community that the file does not name. It holds 7 reactions and 1 gene.

reaction | equation | compartment | EC | gene rule | PMID
rxn05739_c0: glycerol-3-phosphate dehydrogenase (menaquinone 7) | Glycerol-3-phosphate + Menaquinone 7 => Glycerone-phosphate + mql7 | cytosol | 1.1.5.3 | KDHFCO_05760 | -
rxn08556_c0: sn-glycerol 3-phosphate:ubiquinone-8 oxidoreductase | Glycerol-3-phosphate + Ubiquinone-8 => Glycerone-phosphate + Ubiquinol-8 | cytosol | 1.1.5.3 | KDHFCO_05760 | -
rxn08557_c0: glycerol-3-phosphate dehydrogenase (menaquinone-8) | Glycerol-3-phosphate + Menaquinone 8 => Glycerone-phosphate + Menaquinol 8 | cytosol | 1.1.5.3 | KDHFCO_05760 | -
rxn08558_c0: anaerobic glycerol-3-phosphate dehydrogenase | Glycerol-3-phosphate + 2-Demethylmenaquinone 8 => Glycerone-phosphate + 2-Demethylmenaquinol 8 | cytosol | 1.1.5.3 | KDHFCO_05760 | -
rxn13709_c0: glycerol-3-phosphate dehydrogenase (methylmenaquinone 7) | Glycerol-3-phosphate + methylmenaquinone 7 => Glycerone-phosphate + methymenaquinol 7 | cytosol | 1.1.5.3 | KDHFCO_05760 | -
rxn14017_c0: sn-glycerol 3-phosphate:ubiquinone oxidoreductase | Glycerol-3-phosphate + Q => Glycerone-phosphate + QH2 | cytosol | 1.1.5.3 | KDHFCO_05760 | -
rxn14229_c0: sn-glycerol 3-phosphate:quinone oxidoreductase | Glycerol-3-phosphate + Chinone => Glycerone-phosphate + Quinol | cytosol | 1.1.5.3 | KDHFCO_05760 | -